Pathway: Bacterial secretion system - Listeria monocytogenes NE dc2014
KEGG pathway lmok03070
Organism: Listeria monocytogenes NE dc2014 (Prokaryotes > Bacteria > Bacilli > Listeria)
Projected from a reference pathway through KEGG orthologs, so not all of it need apply to this organism.
Class: Environmental Information Processing > Membrane transport

Genes
CQ02_01370: preprotein translocase subunit SecE [K03073]
CQ02_12440: preprotein translocase subunit SecG [K03075]
CQ02_13295: preprotein translocase subunit SecY [K03076]
CQ02_09355: signal recognition particle subunit SRP54 [K03106; EC 3.6.5.4]
CQ02_09365: fused signal recognition particle receptor [K03110]
CQ02_07840: preprotein translocase subunit YajC [K03210]
CQ02_07830: SecD/SecF fusion protein [K12257]
